76856.6 (emmamglass/Bacterial_Pathogens_GENRE_Database): Glutathione metabolism
Organism: Fusobacterium nucleatum subsp. nucleatum
6 reactions and 7 genes.
The model file names no subsystems; reactions are grouped by the subsystem or pathway that their identifiers have in BiGG, VMH, KEGG or MetaCyc, so a group may be only a fragment of its pathway.
Identifiers like llm:llmg_2331 are KEGG genes, often of other species, which seem to stand in for this genome's matching genes.

1. Glutathione Reductase (Nadph) (rxn32133_c), EC 1.6.4.2, 1.8.1.7
   Oxidized glutathione + NADPH + H+ ⇌ NADP + 2 GSH  (cytosol)
   Genes: llm:llmg_2331

2. Glutathione:L-Amino-Acid 5-Glutamyltransferase (rxn05952_c), EC 2.3.2.2
   L-Amino acid + GSH ⇌ (5-L-Glutamyl)-L-amino acid + Cys-Gly  (cytosol)
   Genes: fnu:FN0876 or fnu:FN0941

3. Glutathione Gamma-Glutamylaminopeptidase (rxn33431_c), EC 2.3.2.2, 3.4.19.13
   H2O + GSH ⇌ L-Glutamate + Cys-Gly  (cytosol)
   Genes: fnu:FN0876 or fnu:FN0941

4. (5-Glutamyl)-peptide:amino-acid 5-glutamyltransferase (rxn11997_c), EC 2.3.2.2
   R-S-Glutathione + H2O ⇌ R-S-Cysteinylglycine + L-Glutamate  (cytosol)
   Genes: fnu:FN0876 or fnu:FN0941

5. Cytosol Aminopeptidase (rxn31689_c), EC 3.4.11.1, 3.4.11.2, 3.4.11.23
   H2O + R-S-Cysteinylglycine ⇌ R-S-Alanine + Glycine  (cytosol)
   Genes: fnu:FN1906 or fnu:FN1804 or fnu:FN1408 or fnu:FN1277

6. L-cysteinylglycine dipeptidase (rxn32991_c), EC 3.4.11.1, 3.4.11.2, 3.4.11.23
   H2O + Cys-Gly ⇌ Glycine + L-Cysteine  (cytosol)
   Genes: fnu:FN1906 or fnu:FN1804 or fnu:FN1408 or fnu:FN1277

Genes: llm:llmg_2331, fnu:FN0876, fnu:FN0941, fnu:FN1906, fnu:FN1804, fnu:FN1408, fnu:FN1277